Plant polysaccharide degradation in Salmonella enterica subsp enterica serovar Typhimurium str STm9
Subsystem of AGORA2 Salmonella enterica subsp enterica serovar Typhimurium str STm9, a genome-scale metabolic model of Salmonella enterica subsp enterica serovar Typhimurium str STm9, version 2.01. It holds 6 reactions and 4 genes.

- Apigenin 7-O-beta-D-glucoside + UDP-apiose <=> Apigenin 7-O-[beta-D-apiosyl-(1->2)-beta-D-glucoside] + H+ + UDP in the cytosol. UDP-apiose:apigenin 7-O-beta-D-glucoside 2-O-beta-D-apiofuranosyltransferase, encoded by B577_RS36625.
- Arabinotriose + 2 H2O => 3 L-arabinose in the periplasm. arabinotriose arabinosidase, periplasmatic, no gene assigned.
- L-arabinose + ATP <=> ADP + beta-L-Arabinose 1-phosphate in the cytosol. ATP:L-arabinose 1-phosphotransferase, encoded by B577_RS34640 or WP_000143970.1.
- H2O + Melibiose => D-Galactose + D-glucose in the cytosol. a-galactosidase (melibiose) (EC 3.2.1.22), encoded by B577_RS32300.
- H2O + Stachyose <=> D-Galactose + Raffinose in the cytosol. a-galactosidase (stachyose) (EC 3.2.1.22), encoded by B577_RS32300.
- H2O + Raffinose => D-Galactose + Sucrose in the cytosol. Raffinose galactohydrolase (EC 3.2.1.22), encoded by B577_RS32300.